One subsystem of EMBL GEMs Acetanaerobacterium elongatum CGMCC 1 5012, a genome-scale metabolic model of Acetanaerobacterium elongatum CGMCC 1 5012: 6 reactions and 6 genes.
The model file names no subsystems; reactions are grouped by the subsystem or pathway that their identifiers have in BiGG, VMH, KEGG or MetaCyc, so a group may be only a fragment of its pathway.

1. Alanine racemase, EC 5.1.1.1
   L-Alanine ⇌ D-Alanine  (cytosol)
   Genes: WP_092638720.1

2. L-alanine transaminase, EC 2.6.1.2
   2-Oxoglutarate + L-Alanine ⇌ L-Glutamate + Pyruvate  (cytosol)
   Genes: WP_092641849.1

3. Aspartate transaminase, EC 2.6.1.1
   2-Oxoglutarate + L-Aspartate ⇌ L-Glutamate + Oxaloacetate  (cytosol)
   Genes: WP_092638650.1

4. Aspartate semialdehyde dehydrogenase  irreversible, EC 1.2.1.11
   4-Phospho-L-aspartate + H+ + NADPH → L-Aspartate 4-semialdehyde + NADP+ + Phosphate  (cytosol)
   Genes: WP_092640505.1

5. Asparagine synthase (glutamine-hydrolysing), EC 6.3.5.4
   L-Aspartate + ATP + L-Glutamine + H2O → AMP + L-Asparagine + L-Glutamate + H+ + Diphosphate  (cytosol)
   Genes: WP_092638370.1

6. L-aspartase, EC 4.3.1.1
   L-Aspartate → Fumarate + Ammonium  (cytosol)
   Genes: WP_092639586.1

Subsystem: Alanine and Aspartate Metabolism